Burkholderia.gladioli_16_model (LanCong07/maize): Cell Envelope Biosynthesis
Organism: Burkholderia gladioli
6 reactions.
The model file names no subsystems; reactions are grouped by the subsystem or pathway that their identifiers have in BiGG, VMH, KEGG or MetaCyc, so a group may be only a fragment of its pathway.

- 2 D-Alanine + ATP <=> ADP + D-Alanyl-D-alanine + H+ + Phosphate in the cytosol. D-alanine-D-alanine ligase (reversible) (EC 6.3.2.4), no gene assigned. Rhea 11224, 11225; KEGG R01150; MetaNetX MNXR95678.
- D-Alanyl-D-alanine + ATP + UDP-N-acetylmuramoyl-L-alanyl-D-gamma-glutamyl-meso-2,6-diaminopimelate => ADP + H+ + Phosphate + UDP-N-acetylmuramoyl-L-alanyl-D-glutamyl-meso-2,6-diaminopimeloyl-D-alanyl-D-alanine in the cytosol. UDP-N-acetylmuramoyl-L-alanyl-D-glutamyl-meso-2,6-diaminopimeloyl-D-alanyl-D-alanine synthetase (EC 6.3.2.10), no gene assigned. MetaNetX MNXR105094.
- Undecaprenyl phosphate + UDP-N-acetylmuramoyl-L-alanyl-D-glutamyl-meso-2,6-diaminopimeloyl-D-alanyl-D-alanine => Undecaprenyl-diphospho-N-acetylmuramoyl-L-alanyl-D-glutamyl-meso-2,6-diaminopimeloyl-D-alanyl-D-alanine + UMP in the cytosol. Phospho-N-acetylmuramoyl-pentapeptide-transferase (meso-2,6-diaminopimelate) (EC 2.7.8.13), no gene assigned. MetaNetX MNXR102373.
- UDP-N-acetyl-D-glucosamine + Undecaprenyl-diphospho-N-acetylmuramoyl-L-alanyl-D-glutamyl-meso-2,6-diaminopimeloyl-D-alanyl-D-alanine => H+ + Undecaprenyl-diphospho-N-acetylmuramoyl-(N-acetylglucosamine)-L-ala-D-glu-meso-2,6-diaminopimeloyl-D-ala-D-ala + UDP in the cytosol. UDP-N-acetylglucosamine-N-acetylmuramyl-(pentapeptide)pyrophosphoryl-undecaprenol N-acetylglucosamine transferase (EC 2.4.1.227), no gene assigned. Rhea 31227, 31228; KEGG R05032, R06174; MetaNetX MNXR139325.
- Decanoyl-CoA (n-C10:0CoA) + H2O => CoA + Decanoate (n-C10:0) + H+ in the cytosol. Fatty-acid-CoA thioesterase (decanoate) (EC 3.1.2.2), no gene assigned. MetaNetX MNXR99127.
Boundary reactions, extracellular space, leaves the system: Undecaprenyl phosphate.